D-allose degradation in an organism or community that the file does not name
Subsystem of metacyc_16_0_correct_with_REVERSE (sthiele/pyasp), a genome-scale metabolic model of an organism or community that the file does not name. It holds 3 reactions.
The model file names no subsystems; reactions are grouped by the subsystem or pathway that their identifiers have in BiGG, VMH, KEGG or MetaCyc, so a group may be only a fragment of its pathway.

1. ATP:D-allose 6-phosphotransferase (ALLOSE-KINASE-RXN)
   D-allose: C6H12O6 + ATP: C10H12N5O13P3 -> H+: H + D-allose-6-phosphate: C6H11O9P + ADP: C10H12N5O10P2  (CCO-CYTOSOL)

2. Allose 6-phosphate isomerase (RXN0-303)
   D-allose-6-phosphate: C6H11O9P <-> D-allulose-6-phosphate: C6H11O9P  (CCO-CYTOSOL)

3. D-allulose-6-phosphate 3-epimerase (RXN0-304)
   D-allulose-6-phosphate: C6H11O9P -> D-fructose-6-phosphate: C6H11O9P  (CCO-CYTOSOL)